Model Exported from COBRA Toolbox (emilpaulitz/PCM): MetaCyc:Calvin-Benson-Bassham cycle
Organism: an organism or community that the file does not name
11 reactions and 74 genes.

1. D-Fructose-1,6-bisphosphate 1-phosphohydrolase, EC 3.1.3.11
   H2O, water + Fructose 1,6-bisphosphate => Orthophosphate + 2 H+, proton + D-Fructose 6-phosphate  (chloroplast)
   Genes: CFC21_051740 or CFC21_058093 or CFC21_062163 or lcl_CM022221.1_prot_KAF7049578.1_2754

2. D-glyceraldehyde-3-phosphate:NADP+ oxidoreductase (phosphorylating), EC 1.2.1.13, 1.2.1.59
   NADPH + H+, proton + 3-Phospho-D-glyceroyl phosphate => NADP+ + Orthophosphate + Glyceraldehyde 3-phosphate  (chloroplast)
   Genes: ((lcl_CM022214.1_prot_KAF7002305.1_4291 or lcl_CM022214.1_prot_KAF7002306.1_4292 or lcl_CM022215.1_prot_KAF7009492.1_4292 or lcl_CM022216.1_prot_KAF7016804.1_4144) and (lcl_CM022221.1_prot_KAF7050882.1_4088 or lcl_CM022223.1_prot_KAF7062127.1_5972)) or ((lcl_CM022221.1_prot_KAF7050882.1_4088 or lcl_CM022223.1_prot_KAF7062127.1_5972) and (lcl_CM022214.1_prot_KAF7002305.1_4291 or lcl_CM022214.1_prot_KAF7002306.1_4292 or lcl_CM022215.1_prot_KAF7009492.1_4292 or lcl_CM022216.1_prot_KAF7016804.1_4144))

3. D-glyceraldehyde-3-phosphate aldose-ketose-isomerase, EC 5.3.1.1
   Glyceraldehyde 3-phosphate <=> Dihydroxyacetone phosphate  (chloroplast)
   Genes: CFC21_067001 or CFC21_072824 or CFC21_078832 or lcl_CM022223.1_prot_KAF7060194.1_3962 or lcl_CM022224.1_prot_KAF7066900.1_4145 or lcl_CM022224.1_prot_KAF7066901.1_4146 or lcl_CM022225.1_prot_KAF7073911.1_4326

4. D-fructose-1,6-bisphosphate D-glyceraldehyde-3-phosphate-lyase (glycerone-phosphate-forming), EC 4.1.2.13
   Fructose 1,6-bisphosphate <=> 4 H+, proton + Dihydroxyacetone phosphate + Glyceraldehyde 3-phosphate  (chloroplast)
   Genes: CFC21_033444 or CFC21_039091 or CFC21_045402 or CFC21_052850 or CFC21_061039 or CFC21_064851 or CFC21_070657 or CFC21_076677 or lcl_CM022217.1_prot_KAF7020328.1_266 or lcl_CM022218.1_prot_KAF7027021.1_426 or lcl_CM022219.1_prot_KAF7034379.1_301 or lcl_CM022220.1_prot_KAF7043510.1_2654 or lcl_CM022222.1_prot_KAF7053040.1_1299 or lcl_CM022223.1_prot_KAF7057634.1_1340 or lcl_CM022224.1_prot_KAF7064309.1_1473 or lcl_CM022225.1_prot_KAF7071313.1_1642

5. D-Fructose 6-phosphate:D-glyceraldehyde-3-phosphate glycolaldehyde transferase, EC 2.2.1.1
   D-Fructose 6-phosphate + Glyceraldehyde 3-phosphate <=> 2 H+, proton + Xylulose 5-phosphate + Erythrose 4-phosphate  (chloroplast)
   Genes: CFC21_015108 or CFC21_015111 or CFC21_021391 or CFC21_027721 or CFC21_107034 or lcl_CM022220.1_prot_KAF7045923.1_5145 or lcl_CM022229.1_prot_KAF7093263.1_847 or lcl_CM022229.1_prot_KAF7093264.1_846 or lcl_CM022231.1_prot_KAF7106293.1_818

6. D-Ribulose-5-phosphate 3-epimerase, EC 5.1.3.1
   Ribulose 5-phosphate <=> Xylulose 5-phosphate  (chloroplast)
   Genes: CFC21_050973 or CFC21_062893 or lcl_CM022220.1_prot_KAF7041145.1_222 or lcl_CM022221.1_prot_KAF7050434.1_3624 or lcl_CM022222.1_prot_KAF7055354.1_3707

7. sedoheptulose 1,7-bisphosphate D-glyceraldehyde-3-phosphate-lyase, EC 4.1.2.13
   Sedoheptulose 1,7-bisphosphate <=> Dihydroxyacetone phosphate + Erythrose 4-phosphate  (chloroplast)
   Genes: CFC21_033444 or CFC21_039091 or CFC21_045402 or CFC21_052850 or CFC21_061039 or CFC21_064851 or CFC21_070657 or CFC21_076677 or lcl_CM022217.1_prot_KAF7020328.1_266 or lcl_CM022218.1_prot_KAF7027021.1_426 or lcl_CM022219.1_prot_KAF7034379.1_301 or lcl_CM022220.1_prot_KAF7043510.1_2654 or lcl_CM022222.1_prot_KAF7053040.1_1299 or lcl_CM022223.1_prot_KAF7057634.1_1340 or lcl_CM022224.1_prot_KAF7064309.1_1473 or lcl_CM022225.1_prot_KAF7071313.1_1642

8. Sedoheptulose 1,7-bisphosphate 1-phosphohydrolase, EC 3.1.3.11, 3.1.3.37
   H2O, water + Sedoheptulose 1,7-bisphosphate => Orthophosphate + Sedoheptulose 7-phosphate  (chloroplast)
   Genes: CFC21_042931 or CFC21_048790 or CFC21_051740 or CFC21_058093 or CFC21_062163 or lcl_CM022218.1_prot_KAF7031627.1_5206 or lcl_CM022219.1_prot_KAF7038630.1_4693 or lcl_CM022219.1_prot_KAF7038631.1_4694

9. Ru5P kinase, EC 2.7.1.19
   Adenosine 5-triphosphate + Ribulose 5-phosphate => Adenosine 5-diphosphate + H+, proton + Ribulose 1,5-bisphosphate  (chloroplast)
   Genes: CFC21_084074 or CFC21_088833 or lcl_CM022226.1_prot_KAF7079911.1_3318 or lcl_CM022227.1_prot_KAF7085396.1_3768

10. ATP:3-phospho-D-glycerate 1-phosphotransferase, EC 2.7.2.3
   Adenosine 5-triphosphate + 3-Phosphoglycerate <=> Adenosine 5-diphosphate + 3-Phospho-D-glyceroyl phosphate  (chloroplast)
   Genes: CFC21_003209 or CFC21_012888 or lcl_CM022211.1_prot_KAF6985326.1_3911 or lcl_CM022211.1_prot_KAF6985327.1_3912 or lcl_CM022212.1_prot_KAF6990830.1_4041 or lcl_CM022213.1_prot_KAF6996562.1_4053 or lcl_CM022213.1_prot_KAF6996563.1_4054 or lcl_CM022226.1_prot_KAF7078569.1_1923 or lcl_CM022227.1_prot_KAF7084073.1_2379 or lcl_CM022228.1_prot_KAF7089198.1_1798 or lcl_CM022228.1_prot_KAF7089199.1_1797

11. RuBisCO, EC 4.1.1.39
   H2O, water + CO2, carbon dioxide + Ribulose 1,5-bisphosphate => 2 H+, proton + 2 3-Phosphoglycerate + rubisco carboxylation/oxygenation constraint  (chloroplast)
   Genes: ((lcl_CM022225.1_prot_KAF7069867.1_120 or lcl_CM022225.1_prot_KAF7074983.1_5435 or rbcL_GeneID:803091_ribulose) and At1g67090) or ((lcl_CM022225.1_prot_KAF7069867.1_120 or lcl_CM022225.1_prot_KAF7074983.1_5435 or rbcL_GeneID:803091_ribulose) and At5g38410) or ((lcl_CM022225.1_prot_KAF7069867.1_120 or lcl_CM022225.1_prot_KAF7074983.1_5435 or rbcL_GeneID:803091_ribulose) and At5g38420) or ((lcl_CM022225.1_prot_KAF7069867.1_120 or lcl_CM022225.1_prot_KAF7074983.1_5435 or rbcL_GeneID:803091_ribulose) and At5g38430)

Genes: CFC21_051740, CFC21_058093, CFC21_062163, lcl_CM022221.1_prot_KAF7049578.1_2754, CFC21_067001, CFC21_072824, CFC21_078832, lcl_CM022223.1_prot_KAF7060194.1_3962, lcl_CM022224.1_prot_KAF7066900.1_4145, lcl_CM022224.1_prot_KAF7066901.1_4146, lcl_CM022225.1_prot_KAF7073911.1_4326, lcl_CM022214.1_prot_KAF7002305.1_4291, lcl_CM022214.1_prot_KAF7002306.1_4292, lcl_CM022215.1_prot_KAF7009492.1_4292, lcl_CM022216.1_prot_KAF7016804.1_4144, lcl_CM022221.1_prot_KAF7050882.1_4088, lcl_CM022223.1_prot_KAF7062127.1_5972, CFC21_015108, CFC21_015111, CFC21_021391, CFC21_027721, CFC21_107034, lcl_CM022220.1_prot_KAF7045923.1_5145, lcl_CM022229.1_prot_KAF7093263.1_847, lcl_CM022229.1_prot_KAF7093264.1_846, lcl_CM022231.1_prot_KAF7106293.1_818, CFC21_033444, CFC21_039091, CFC21_045402, CFC21_052850, CFC21_061039, CFC21_064851, CFC21_070657, CFC21_076677, lcl_CM022217.1_prot_KAF7020328.1_266, lcl_CM022218.1_prot_KAF7027021.1_426, lcl_CM022219.1_prot_KAF7034379.1_301, lcl_CM022220.1_prot_KAF7043510.1_2654, lcl_CM022222.1_prot_KAF7053040.1_1299, lcl_CM022223.1_prot_KAF7057634.1_1340, lcl_CM022224.1_prot_KAF7064309.1_1473, lcl_CM022225.1_prot_KAF7071313.1_1642, CFC21_003209, CFC21_012888, lcl_CM022211.1_prot_KAF6985326.1_3911, lcl_CM022211.1_prot_KAF6985327.1_3912, lcl_CM022212.1_prot_KAF6990830.1_4041, lcl_CM022213.1_prot_KAF6996562.1_4053, lcl_CM022213.1_prot_KAF6996563.1_4054, lcl_CM022226.1_prot_KAF7078569.1_1923, lcl_CM022227.1_prot_KAF7084073.1_2379, lcl_CM022228.1_prot_KAF7089198.1_1798, lcl_CM022228.1_prot_KAF7089199.1_1797, CFC21_050973, CFC21_062893, lcl_CM022220.1_prot_KAF7041145.1_222, lcl_CM022221.1_prot_KAF7050434.1_3624, lcl_CM022222.1_prot_KAF7055354.1_3707, CFC21_042931, CFC21_048790, lcl_CM022218.1_prot_KAF7031627.1_5206, lcl_CM022219.1_prot_KAF7038630.1_4693, lcl_CM022219.1_prot_KAF7038631.1_4694, lcl_CM022225.1_prot_KAF7069867.1_120, lcl_CM022225.1_prot_KAF7074983.1_5435, rbcL_GeneID:803091_ribulose, At1g67090, At5g38410, At5g38420, At5g38430, CFC21_084074, CFC21_088833, lcl_CM022226.1_prot_KAF7079911.1_3318, lcl_CM022227.1_prot_KAF7085396.1_3768